Pentose and glucuronate interconversions in Streptococcus pneumoniae SP23 BS72
Subsystem of AGORA2 Streptococcus pneumoniae SP23 BS72, a genome-scale metabolic model of Streptococcus pneumoniae SP23 BS72, version 2.01. It holds 6 reactions and 4 genes.

- L-arabinitol + NADP+ <-> L-arabinose + H+ + NADPH in the cytosol. L-arabinitol:NADP oxidoreductase (EC 1.1.1.21), encoded by CGSSP23BS72_RS15375. MetaNetX MNXR757.
- L-arabinose <-> L-Ribulose in the cytosol. L-arabinose isomerase (EC 5.3.1.4), no gene assigned. MetaNetX MNXR5440.
- 2-Dehydro-3-deoxy-D-gluconate + ATP -> 2-Dehydro-3-deoxy-D-gluconate 6-phosphate + ADP + H+ in the cytosol. 2-dehydro-3-deoxygluconokinase (EC 2.7.1.178, 2.7.1.45), encoded by CGSSP23BS72_RS13920.
- L-Ribulose 5-phosphate <-> L-Xylulose 5-phosphate in the cytosol. L-ribulose-5-phosphate 3-epimerase (EC 5.1.3.22, 5.-.-.-), encoded by 406563.4.1595_38.peg. MetaNetX MNXR5347.
- L-Ribulose 5-phosphate <-> D-xylulose 5-phosphate(2-) in the cytosol. L-ribulose-phosphate 4-epimerase (EC 5.1.3.4), encoded by CGSSP23BS72_RS21375. MetaNetX MNXR4588.
- aldehydo-D-xylose <-> D-xylulose in the cytosol. xylose isomerase (EC 5.3.1.5), no gene assigned. MetaNetX MNXR93714.

Genes: CGSSP23BS72_RS15375, CGSSP23BS72_RS13920, 406563.4.1595_38.peg, CGSSP23BS72_RS21375